Faecimonas_intestinavium_corn_gapFilled_adapted (ParkinsonLab/Chicken_microbiome): palmitoleate biosynthesis II (plants and bacteria)
Organism: an organism or community that the file does not name
6 reactions and 1 gene.

1. Dodecanoyl-[acyl-carrier-protein] hydrolase, EC 3.1.2.21
   H2O + Dodecanoyl-ACP => H+ + ACP + ddca  (cytosol)
   Genes: k141_602_8278_6113
   KEGG R04014; MetaNetX MNXR108591

2. fatty-acyl-ACP hydrolase, EC 3.1.2.14
   H2O + Decanoyl-ACP => H+ + ACP + Decanoate  (cytosol)
   KEGG R08158; MetaNetX MNXR111735

3. fatty-acyl-ACP hydrolase, EC 3.1.2.14
   H2O + Myristoyl-ACP => H+ + ACP + Myristic acid  (cytosol)
   KEGG R08159; MetaNetX MNXR111736

4. fatty-acyl-ACP hydrolase, EC 3.1.2.14
   H2O + Octanoyl-ACP => H+ + ACP + octanoate  (cytosol)
   KEGG R08157; MetaNetX MNXR111734

5. fatty-acyl-ACP hydrolase, EC 3.1.2.14
   H2O + Octadecanoyl-ACP => H+ + ACP + ocdca  (cytosol)

6. RXN-9548, EC 3.1.2.14
   H2O + Stearoyl-[acyl-carrier protein] => H+ + ACP + ocdca  (cytosol)